One subsystem of RM11 (cdanielmachado/yeast_36_strains), a genome-scale metabolic model of Saccharomyces cerevisiae S288C: 4 reactions and 2 genes.
The model file names no subsystems; reactions are grouped by the subsystem or pathway that their identifiers have in BiGG, VMH, KEGG or MetaCyc, so a group may be only a fragment of its pathway.

1. Nicotinamide nucleotide adenylyltransferase  mitochondrial, EC 2.7.7.1, 2.7.7.18
   ATP + H+ + NMN => NAD+ + Diphosphate  (mitochondria)
   Genes: NMA1

2. Nicotinate nucleotide adenylyltransferase  mitochondrial, EC 2.7.7.1, 2.7.7.18
   ATP + H+ + Nicotinate D-ribonucleotide => Deamino-NAD+ + Diphosphate  (mitochondria)
   Genes: NMA1

3. Purine nucleoside phosphorylase, EC 2.4.2, 2.4.2.1
   Phosphate + N Ribosylnicotinamide <=> H+ + Nicotinamide + Alpha-D-Ribose 1-phosphate  (cytosol)

4. Nicotinamide N methyltransferase, EC 2.1.1.1
   S-Adenosyl-L-methionine + Nicotinamide => 1 Methylnicotinamide + S-Adenosyl-L-homocysteine  (cytosol)
   Genes: NNT1

Subsystem: NAD Metabolism